Caulo (uditakankananonononono/mega27-02-virtual-cell): Inositol phosphate metabolism
Organism: an organism or community that the file does not name
3 reactions and 1 gene.
The model file names no subsystems; reactions are grouped by the subsystem or pathway that their identifiers have in BiGG, VMH, KEGG or MetaCyc, so a group may be only a fragment of its pathway.

reaction | equation | compartment | EC | gene rule | PMID
MI1PS: Myo Inositol 1 phosphate synthase | D-Glucose 6-phosphate -> 1D-myo-Inositol 1-phosphate | cytosol | 5.5.1.4 | - | -
MI3PS: 1D-myo-inositol-3-phosphate lyase (isomerizing) | D-Glucose 6-phosphate <-> 1D-myo-Inositol 3-phosphate | cytosol | 5.5.1.4 | - | -
MI3PP: 1D-myo-Inositol 3-phosphate phosphohydrolase | H2O + 1D-myo-Inositol 3-phosphate -> Myo-Inositol + Phosphate | cytosol | 3.1.3.25 | CCNA_02335 | -